Metabolic pathways - Odobenus rosmarus divergens (Pacific walrus) (part 14 of 15)
KEGG pathway oro01100
Organism: Odobenus rosmarus divergens (Pacific walrus) (Eukaryotes > Animals > Mammals > Carnivora)
Derived from the reference map by orthology, which does not show that the pathway is active here.

Further reactions
- Protein N6-methyl-L-lysine <=> Protein N6,N6-dimethyl-L-lysine. S-Adenosyl-L-methionine + Protein N6-methyl-L-lysine <=> S-Adenosyl-L-homocysteine + Protein N6,N6-dimethyl-L-lysine (R04866, EC 2.1.1.354, 2.1.1.355, 2.1.1.356, 2.1.1.357, 2.1.1.359, 2.1.1.360, 2.1.1.362, 2.1.1.370, 2.1.1.371, 2.1.1.60). Catalysed by [histone H3]-lysine4 N-trimethyltransferase ASH1L: ASH1L; [histone H3]-lysine4 N-trimethyltransferase MLL1: KMT2A; [histone H3]-lysine4 N-trimethyltransferase MLL2: KMT2D; [histone H3]-lysine4 N-trimethyltransferase MLL3: KMT2C; [histone H3]-lysine4 N-trimethyltransferase MLL5: KMT2E; [histone H3]-lysine9 N-trimethyltransferase SUV39H: SUV39H2, SUV39H1; [histone H3]-lysine9 N-trimethyltransferase EHMT: EHMT1, EHMT2; [histone H3]-lysine4 N-trimethyltransferase SETD1: SETD1A; [histone H3]-lysine36 N-trimethyltransferase: SETD2; [histone H3]-lysine36 N-dimethyltransferase NSD2: NSD2; [histone H3]-lysine4 N-dimethyltransferase / [histone H3]-lysine27 N-dimethyltransferase: NSD3; [histone H3]-lysine4/36 N-trimethyltransferase SMYD: SMYD1, SMYD2, SMYD3; [histone H3]-lysine79 N-trimethyltransferase: DOT1L; [histone H4]-N-methyl-L-lysine20 N-methyltransferase: KMT5C (101374708), KMT5B (101375610); [histone H3]-lysine27 N-trimethyltransferase EZH2: EZH2; [histone H3]-lysine9 N-trimethyltransferase PRDM2: PRDM2; [histone H3]-lysine36 N-dimethyltransferase SETMAR: 101368708; [histone H3]-lysine4 N-trimethyltransferase MLL4: KMT2B; [histone H3]-lysine36 N-dimethyltransferase NSD1: NSD1; [histone H3]-lysine27 N-trimethyltransferase EZH1: EZH1; [histone H3]-lysine9 N-trimethyltransferase SETDB2: SETDB2; calmodulin-lysine N-methyltransferase: 101373073; [histone H3]-lysine4 N-trimethyltransferase PRDM7/9: PRDM7.
- Protein N6,N6-dimethyl-L-lysine <=> Protein N6,N6,N6-trimethyl-L-lysine. S-Adenosyl-L-methionine + Protein N6,N6-dimethyl-L-lysine <=> S-Adenosyl-L-homocysteine + Protein N6,N6,N6-trimethyl-L-lysine (R04867, EC 2.1.1.354, 2.1.1.355, 2.1.1.356, 2.1.1.359, 2.1.1.360, 2.1.1.366, 2.1.1.60). Catalysed by [histone H3]-lysine4 N-trimethyltransferase ASH1L: ASH1L; [histone H3]-lysine4 N-trimethyltransferase MLL1: KMT2A; [histone H3]-lysine4 N-trimethyltransferase MLL2: KMT2D; [histone H3]-lysine4 N-trimethyltransferase MLL3: KMT2C; [histone H3]-lysine4 N-trimethyltransferase MLL5: KMT2E; [histone H3]-lysine9 N-trimethyltransferase SUV39H: SUV39H2, SUV39H1; [histone H3]-lysine9 N-trimethyltransferase EHMT: EHMT1, EHMT2; [histone H3]-N6,N6-dimethyl-lysine9 N-methyltransferase: SETDB1 (101372094); [histone H3]-lysine4 N-trimethyltransferase SETD1: SETD1A; [histone H3]-lysine36 N-trimethyltransferase: SETD2; [histone H3]-lysine36 N-dimethyltransferase NSD2: NSD2; [histone H3]-lysine4 N-dimethyltransferase / [histone H3]-lysine27 N-dimethyltransferase: NSD3; [histone H3]-lysine4/36 N-trimethyltransferase SMYD: SMYD1, SMYD2, SMYD3; [histone H3]-lysine79 N-trimethyltransferase: DOT1L; [histone H3]-lysine27 N-trimethyltransferase EZH2: EZH2; [histone H3]-lysine9 N-trimethyltransferase PRDM2: PRDM2; [histone H3]-lysine4 N-trimethyltransferase MLL4: KMT2B; [histone H3]-lysine36 N-dimethyltransferase NSD1: NSD1; [histone H3]-lysine27 N-trimethyltransferase EZH1: EZH1; [histone H3]-lysine9 N-trimethyltransferase SETDB2: SETDB2; calmodulin-lysine N-methyltransferase: 101373073; [histone H3]-lysine4 N-trimethyltransferase PRDM7/9: PRDM7.
- Glutaminyl-tRNA <=> L-Glutamyl-tRNA(Gln). Glutaminyl-tRNA + L-Glutamate + Orthophosphate + ADP <=> L-Glutamyl-tRNA(Gln) + L-Glutamine + ATP + H2O (R03905, EC 6.3.5.7). Catalysed by aspartyl-tRNA(Asn)/glutamyl-tRNA(Gln) amidotransferase subunit A: QRSL1 (101362902), 101373659; aspartyl-tRNA(Asn)/glutamyl-tRNA(Gln) amidotransferase subunit B: GATB (101363626); aspartyl-tRNA(Asn)/glutamyl-tRNA(Gln) amidotransferase subunit C: GATC (101367325), 101385117.
- Chondroitin <=> Dermatan (R04104, EC 5.1.3.19). Catalysed by chondroitin-glucuronate 5-epimerase: DSE (101362128), DSEL (101363897).
- 3-Hydroxyisovaleryl-CoA <=> 3-Methylcrotonyl-CoA. 3-Hydroxyisovaleryl-CoA <=> 3-Methylcrotonyl-CoA + H2O (R04137, EC 4.2.1.17). Catalysed by enoyl-CoA hydratase: ECHS1; enoyl-CoA hydratase / 3-hydroxyacyl-CoA dehydrogenase / 3,2-trans-enoyl-CoA isomerase: EHHADH; enoyl-CoA hydratase / long-chain 3-hydroxyacyl-CoA dehydrogenase: HADHA.
- 2-Acyl-1-alkyl-sn-glycero-3-phosphate <=> 1-Alkyl-2-acylglycerol. 2-Acyl-1-alkyl-sn-glycero-3-phosphate + H2O <=> 1-Alkyl-2-acylglycerol + Orthophosphate (R04162, EC 3.1.3.4). Catalysed by phospholipid phosphatase: PLPP1, PLPP3, PLPP2.
- Globoside <=> alpha-D-Galactosyl-(1->4)-beta-D-galactosyl-(1->4)-beta-D-glucosyl-(1<->1)-ceramide. alpha-D-Galactosyl-(1->4)-beta-D-galactosyl-(1->4)-beta-D-glucosyl-(1<->1)-ceramide + N-Acetyl-D-galactosamine <=> Globoside + H2O (R04184, EC 3.2.1.52). Catalysed by hexosaminidase: HEXB, HEXA.
- alpha-D-Galactosyl-(1->4)-beta-D-galactosyl-(1->4)-beta-D-glucosyl-(1<->1)-ceramide <=> Lactosylceramide. alpha-D-Galactosyl-(1->4)-beta-D-galactosyl-(1->4)-beta-D-glucosyl-(1<->1)-ceramide + H2O <=> D-Galactose + Lactosylceramide (R03618, EC 3.2.1.22). Catalysed by alpha-galactosidase: GLA.
- (2S,3S)-3-Hydroxy-2-methylbutanoyl-CoA <=> 2-Methylacetoacetyl-CoA. (2S,3S)-3-Hydroxy-2-methylbutanoyl-CoA + NAD+ <=> 2-Methylacetoacetyl-CoA + NADH + H+ (R04203, EC 1.1.1.178, 1.1.1.35). Catalysed by 3-hydroxyacyl-CoA dehydrogenase: HADH; enoyl-CoA hydratase / 3-hydroxyacyl-CoA dehydrogenase / 3,2-trans-enoyl-CoA isomerase: EHHADH; 3-hydroxyacyl-CoA dehydrogenase / 3-hydroxy-2-methylbutyryl-CoA dehydrogenase: HSD17B10 (101369544).
- (2S,3S)-3-Hydroxy-2-methylbutanoyl-CoA <=> 2-Methylbut-2-enoyl-CoA. (2S,3S)-3-Hydroxy-2-methylbutanoyl-CoA <=> 2-Methylbut-2-enoyl-CoA + H2O (R04204, EC 4.2.1.17). Catalysed by enoyl-CoA hydratase: ECHS1; enoyl-CoA hydratase / 3-hydroxyacyl-CoA dehydrogenase / 3,2-trans-enoyl-CoA isomerase: EHHADH; enoyl-CoA hydratase / long-chain 3-hydroxyacyl-CoA dehydrogenase: HADHA.
- 2-Methylbut-2-enoyl-CoA <=> (S)-2-Methylbutanoyl-CoA. (S)-2-Methylbutanoyl-CoA + Acceptor <=> 2-Methylbut-2-enoyl-CoA + Reduced acceptor (R03172, EC 1.3.8.1, 1.3.8.5, 1.3.8.7). Catalysed by butyryl-CoA dehydrogenase: ACADS; acyl-CoA dehydrogenase: ACADM; short-chain 2-methylacyl-CoA dehydrogenase: ACADSB.
- 2-Aminoethylphosphonate <=> CMP-2-aminoethylphosphonate. CTP + 2-Aminoethylphosphonate <=> Diphosphate + CMP-2-aminoethylphosphonate (R04247, EC 2.7.7.14). Catalysed by ethanolamine-phosphate cytidylyltransferase: PCYT2.
- CMP-2-aminoethylphosphonate <=> Diacylglyceryl-2-aminoethylphosphonate. CMP-2-aminoethylphosphonate + 1,2-Diacyl-sn-glycerol <=> CMP + Diacylglyceryl-2-aminoethylphosphonate (R04920, EC 2.7.8.1). Catalysed by ethanolaminephosphotransferase: SELENOI; choline/ethanolamine phosphotransferase: CEPT1.
- trans-3-Hydroxy-L-proline <=> 1-Pyrroline-2-carboxylate. trans-3-Hydroxy-L-proline <=> 1-Pyrroline-2-carboxylate + H2O (R04374, EC 4.2.1.77). Catalysed by trans-L-3-hydroxyproline dehydratase: L3HYPDH (101365481).
- 1-(1-Alkenyl)-sn-glycero-3-phosphoethanolamine <=> O-1-Alk-1-enyl-2-acyl-sn-glycero-3-phosphoethanolamine. Acyl-CoA + 1-(1-Alkenyl)-sn-glycero-3-phosphoethanolamine <=> CoA + O-1-Alk-1-enyl-2-acyl-sn-glycero-3-phosphoethanolamine (R04413, EC 2.3.1.121). Catalysed by lysophospholipid acyltransferase: LPCAT4.
- O-1-Alk-1-enyl-2-acyl-sn-glycero-3-phosphoethanolamine <=> 1-Alkyl-2-acylglycerophosphoethanolamine. 1-Alkyl-2-acylglycerophosphoethanolamine + 2 Ferrocytochrome b5 + Oxygen + 2 H+ <=> O-1-Alk-1-enyl-2-acyl-sn-glycero-3-phosphoethanolamine + 2 Ferricytochrome b5 + 2 H2O (R04571, EC 1.14.19.77). Catalysed by plasmanylethanolamine desaturase: 101379558.
- O-1-Alk-1-enyl-2-acyl-sn-glycero-3-phosphoethanolamine <=> 1-Alkenyl-2-acylglycerol. O-1-Alk-1-enyl-2-acyl-sn-glycero-3-phosphoethanolamine + CMP <=> 1-Alkenyl-2-acylglycerol + CDP-ethanolamine (R07384, EC 2.7.8.1). Catalysed by ethanolaminephosphotransferase: SELENOI; choline/ethanolamine phosphotransferase: CEPT1.
- O-1-Alk-1-enyl-2-acyl-sn-glycero-3-phosphoethanolamine <=> 2-Acyl-1-(1-alkenyl)-sn-glycero-3-phosphate. O-1-Alk-1-enyl-2-acyl-sn-glycero-3-phosphoethanolamine + H2O <=> 2-Acyl-1-(1-alkenyl)-sn-glycero-3-phosphate + Ethanolamine (R07385, EC 3.1.4.4). Catalysed by phospholipase D1/2: PLD1, PLD2; phospholipase D3/4: PLD4, PLD3.
- Phosphatidylinositol-3,4,5-trisphosphate <=> 1-Phosphatidyl-D-myo-inositol 4,5-bisphosphate. Phosphatidylinositol-3,4,5-trisphosphate + H2O <=> 1-Phosphatidyl-D-myo-inositol 4,5-bisphosphate + Orthophosphate (R04513, EC 3.1.3.67). Catalysed by phosphatidylinositol-3,4,5-trisphosphate 3-phosphatase and dual-specificity protein phosphatase PTEN: PTEN.
- Phosphatidylinositol-3,4,5-trisphosphate <=> 1-Phosphatidyl-D-myo-inositol 4,5-bisphosphate. ATP + 1-Phosphatidyl-D-myo-inositol 4,5-bisphosphate <=> ADP + Phosphatidylinositol-3,4,5-trisphosphate (R04545, EC 2.7.1.153). Catalysed by phosphatidylinositol-4,5-bisphosphate 3-kinase catalytic subunit alpha/beta/delta: PIK3CA (101370689), PIK3CB (101385241), PIK3CD (101385267); phosphatidylinositol-4,5-bisphosphate 3-kinase catalytic subunit gamma: PIK3CG (101362272).
- D-Galactosyl-N-acetyl-D-galactosaminyl-(N-acetylneuraminyl)-D-galactosyl-D-glucosylceramide <=> N-Acetyl-D-galactosaminyl-(N-acetylneuraminyl)-D-galactosyl-D-glucosylceramide. D-Galactosyl-N-acetyl-D-galactosaminyl-(N-acetylneuraminyl)-D-galactosyl-D-glucosylceramide + H2O <=> N-Acetyl-D-galactosaminyl-(N-acetylneuraminyl)-D-galactosyl-D-glucosylceramide + D-Galactose (R04633, EC 3.2.1.23). Catalysed by beta-galactosidase: GLB1.
- N-Acetyl-D-galactosaminyl-(N-acetylneuraminyl)-D-galactosyl-D-glucosylceramide <=> GM3. N-Acetyl-D-galactosaminyl-(N-acetylneuraminyl)-D-galactosyl-D-glucosylceramide + H2O <=> GM3 + N-Acetyl-D-galactosamine (R04586, EC 3.2.1.52). Catalysed by hexosaminidase: HEXB, HEXA.
- GM3 <=> Lactosylceramide. Lactosylceramide + N-Acetylneuraminate <=> GM3 + H2O (R03491, EC 3.2.1.18). Catalysed by sialidase-1: NEU1; sialidase-2/3/4: NEU4, NEU3, NEU2.
- 17alpha,21-Dihydroxy-5beta-pregnane-3,11,20-trione <=> Cortisone. 17alpha,21-Dihydroxy-5beta-pregnane-3,11,20-trione + NADP+ <=> Cortisone + NADPH + H+ (R02893, EC 1.3.1.3). Catalysed by 3-oxo-5-beta-steroid 4-dehydrogenase: AKR1D1.
- Dihydrocortisol <=> Cortisol. Dihydrocortisol + NADP+ <=> Cortisol + NADPH + H+ (R02841, EC 1.3.1.3). Catalysed by 3-oxo-5-beta-steroid 4-dehydrogenase: AKR1D1.
- 21-Deoxycortisol <=> 11beta-Hydroxyprogesterone. 21-Deoxycortisol + [Oxidized NADPH---hemoprotein reductase] + H2O <=> 11beta-Hydroxyprogesterone + [Reduced NADPH---hemoprotein reductase] + Oxygen (R04852, EC 1.14.14.19). Catalysed by steroid 17alpha-monooxygenase / 17alpha-hydroxyprogesterone deacetylase: 101384623.
- 5-Hydroxyindoleacetaldehyde <=> 5-Hydroxyindoleacetate. 5-Hydroxyindoleacetaldehyde + NAD+ + H2O <=> 5-Hydroxyindoleacetate + H+ + NADH (R04903, EC 1.2.1.3). Catalysed by aldehyde dehydrogenase (NAD+): ALDH3A2, ALDH1B1, 101377009, ALDH16A1, ALDH2; aldehyde dehydrogenase family 9 member A1: ALDH9A1; aldehyde dehydrogenase family 7 member A1: ALDH7A1.
- 5-Hydroxyindoleacetaldehyde <=> 5-Hydroxyindoleacetate. 5-Hydroxyindoleacetaldehyde + Oxygen + H2O <=> 5-Hydroxyindoleacetate + Hydrogen peroxide (R04904, EC 1.2.3.1). Catalysed by aldehyde oxidase: 101369776, 101370075, 101382582.
- 5-Hydroxykynurenamine <=> 4,6-Dihydroxyquinoline. 5-Hydroxykynurenamine + H2O + Oxygen <=> 4,6-Dihydroxyquinoline + Ammonia + Hydrogen peroxide + H2O (R04908, EC 1.4.3.4). Catalysed by monoamine oxidase: MAOB, MAOA.
- 5-Hydroxykynurenamine <=> 5-Hydroxykynurenine. 5-Hydroxykynurenamine + CO2 <=> 5-Hydroxykynurenine (R04909, EC 4.1.1.28). Catalysed by aromatic-L-amino-acid/L-tryptophan decarboxylase: DDC.
- Se-Methyl-L-selenocysteine <=> Methaneselenol. Se-Methyl-L-selenocysteine + H2O <=> Pyruvate + Ammonia + Methaneselenol (R09366, EC 4.4.1.1, 4.4.1.13). Catalysed by kynurenine---oxoglutarate transaminase / cysteine-S-conjugate beta-lyase / glutamine---phenylpyruvate transaminase: KYAT3, KYAT1; cystathionine gamma-lyase: CTH.
- L-Selenocystathionine <=> Selenohomocysteine. L-Selenocystathionine + H2O <=> Selenohomocysteine + Ammonia + Pyruvate (R04941, EC 4.4.1.13). Catalysed by kynurenine---oxoglutarate transaminase / cysteine-S-conjugate beta-lyase / glutamine---phenylpyruvate transaminase: KYAT3, KYAT1.
- Selenohomocysteine <=> L-Selenomethionine. Selenohomocysteine + 5-Methyltetrahydropteroyltri-L-glutamate <=> L-Selenomethionine + Tetrahydropteroyltri-L-glutamate (R09365, EC 2.1.1.13). Catalysed by 5-methyltetrahydrofolate--homocysteine methyltransferase: MTR.
- L-Selenomethionine <=> Methaneselenol. L-Selenomethionine + H2O <=> Methaneselenol + Ammonia + 2-Oxobutanoate (R04770, EC 4.4.1.1). Catalysed by cystathionine gamma-lyase: CTH.
- L-Selenomethionine <=> Selenomethionyl-tRNA(Met). ATP + L-Selenomethionine + tRNA(Met) <=> AMP + Diphosphate + Selenomethionyl-tRNA(Met) (R04773, EC 6.1.1.10). Catalysed by methionyl-tRNA synthetase: MARS2 (101373597), MARS1 (101380597).
- D-Urobilinogen <=> Bilirubin beta-diglucuronide. Bilirubin beta-diglucuronide + 2 H2O + 3 Reduced acceptor <=> D-Urobilinogen + 2 D-Glucuronate + 3 Acceptor (R04979, EC 3.2.1.31). Catalysed by beta-glucuronidase: GUSB.
- GA1 <=> GA2. GA1 + H2O <=> GA2 + D-Galactose (R05112, EC 3.2.1.23). Catalysed by beta-galactosidase: GLB1.
- GA2 <=> Lactosylceramide. GA2 + H2O <=> Lactosylceramide + N-Acetyl-D-galactosamine (R03492, EC 3.2.1.52). Catalysed by hexosaminidase: HEXB, HEXA.
- trans-3-Chloroacrylic acid <=> trans-3-Chloroallyl aldehyde. trans-3-Chloroallyl aldehyde + H2O <=> trans-3-Chloroacrylic acid + 2 H+ (R05237, EC 1.2.1.3). Catalysed by aldehyde dehydrogenase (NAD+): ALDH3A2, ALDH1B1, 101377009, ALDH16A1, ALDH2.
- trans-3-Chloroallyl aldehyde <=> trans-3-Chloro-2-propene-1-ol. trans-3-Chloro-2-propene-1-ol + NAD+ <=> trans-3-Chloroallyl aldehyde + NADH + H+ (R05233, EC 1.1.1.1). Catalysed by S-(hydroxymethyl)glutathione dehydrogenase / alcohol dehydrogenase: ADH5.
- cis-3-Chloroacrylic acid <=> cis-3-Chloroallyl aldehyde. cis-3-Chloroallyl aldehyde + H2O <=> cis-3-Chloroacrylic acid + 2 H+ (R05238, EC 1.2.1.3). Catalysed by aldehyde dehydrogenase (NAD+): ALDH3A2, ALDH1B1, 101377009, ALDH16A1, ALDH2.
- cis-3-Chloroallyl aldehyde <=> cis-3-Chloro-2-propene-1-ol. cis-3-Chloro-2-propene-1-ol + NAD+ <=> cis-3-Chloroallyl aldehyde + NADH + H+ (R05234, EC 1.1.1.1). Catalysed by S-(hydroxymethyl)glutathione dehydrogenase / alcohol dehydrogenase: ADH5.
- Chloroacetic acid <=> Chloroacetaldehyde. Chloroacetaldehyde + NAD+ + H2O <=> Chloroacetic acid + NADH + H+ (R05286, EC 1.2.1.3). Catalysed by aldehyde dehydrogenase (NAD+): ALDH3A2, ALDH1B1, 101377009, ALDH16A1, ALDH2.
- cis-2-Chloro-4-carboxymethylenebut-2-en-1,4-olide <=> 2-Chloromaleylacetate. cis-2-Chloro-4-carboxymethylenebut-2-en-1,4-olide + H2O <=> 2-Chloromaleylacetate (R05511, EC 3.1.1.45). Catalysed by carboxymethylenebutenolidase: CMBL.
- Reduced riboflavin <=> Riboflavin. Reduced riboflavin + NADP+ <=> Riboflavin + NADPH + H+ (R05707, EC 1.5.1.30). Catalysed by biliverdin reductase / flavin reductase: BLVRB.
- 1-Phosphatidyl-1D-myo-inositol 3,5-bisphosphate <=> 1-Phosphatidyl-1D-myo-inositol 3-phosphate. ATP + 1-Phosphatidyl-1D-myo-inositol 3-phosphate <=> ADP + 1-Phosphatidyl-1D-myo-inositol 3,5-bisphosphate (R05802, EC 2.7.1.150). Catalysed by 1-phosphatidylinositol-3-phosphate 5-kinase: PIKFYVE (101377889).
- Sialyl-Tn antigen <=> Tn antigen. CMP-N-acetylneuraminate + Tn antigen <=> CMP + Sialyl-Tn antigen (R05911, EC 2.4.3.3). Catalysed by alpha-N-acetylgalactosaminide alpha-2,6-sialyltransferase (sialyltransferase 7A): ST6GALNAC1.
- GT1aalpha <=> GD1a. CMP-N-acetylneuraminate + GD1a <=> CMP + GT1aalpha (R05945). Catalysed by N-acetylgalactosaminide alpha-2,6-sialyltransferase (sialyltransferase 7F): ST6GALNAC6 (101369168).
- GQ1balpha <=> GT1b. CMP-N-acetylneuraminate + GT1b <=> CMP + GQ1balpha (R05951). Catalysed by N-acetylgalactosaminide alpha-2,6-sialyltransferase (sialyltransferase 7F): ST6GALNAC6.
- GD1a <=> GM1b. CMP-N-acetylneuraminate + GM1b <=> CMP + GD1a (R05959, EC 2.4.3.7). Catalysed by N-acetylgalactosaminide alpha-2,6-sialyltransferase (sialyltransferase 7C): ST6GALNAC3; N-acetylgalactosaminide alpha-2,6-sialyltransferase (sialyltransferase 7D): ST6GALNAC4; N-acetylgalactosaminide alpha-2,6-sialyltransferase (sialyltransferase 7E): ST6GALNAC5 (101379454); N-acetylgalactosaminide alpha-2,6-sialyltransferase (sialyltransferase 7F): ST6GALNAC6.
- Forssman antigen <=> Globoside. UDP-N-acetyl-D-galactosamine + Globoside <=> UDP + Forssman antigen (R05965, EC 2.4.1.88). Catalysed by globoside alpha-N-acetylgalactosaminyltransferase: GBGT1.
- Forssman antigen <=> Globoside. H2O + Forssman antigen <=> N-Acetyl-D-galactosamine + Globoside (R05966, EC 3.2.1.49). Catalysed by alpha-N-acetylgalactosaminidase: NAGA (101381151).
- Globo-H <=> Galactosylgloboside. GDP-L-fucose + Galactosylgloboside <=> GDP + Globo-H (R05968, EC 2.4.1.69). Catalysed by galactoside 2-L-fucosyltransferase 1/2: FUT1, FUT2, 101375248.
- Sialyl-3-paragloboside <=> IV3NeuAc,III3Fuc-nLc4Cer. GDP-L-fucose + Sialyl-3-paragloboside <=> GDP + IV3NeuAc,III3Fuc-nLc4Cer (R06075, EC 2.4.1.-). Catalysed by galactoside alpha-1,3-fucosyltransferase 7: FUT7 (101374264).
- Type IA glycolipid <=> IV2Fuc-Lc4Cer. UDP-N-acetyl-D-galactosamine + IV2Fuc-Lc4Cer <=> UDP + Type IA glycolipid (R06167, EC 2.4.1.40). Catalysed by histo-blood group ABO system transferase: 101364486, 101369984, 101372255, 101374892, 101377160, 101380669, 101381173, 101382297, 105758002.
- L-Allothreonine <=> Glycine. L-Allothreonine <=> Glycine + Acetaldehyde (R06171, EC 4.1.2.48). Catalysed by threonine aldolase: 101364187.
- Type II A antigen <=> IV2Fuc-nLc4Cer. UDP-N-acetyl-D-galactosamine + IV2Fuc-nLc4Cer <=> UDP + Type II A antigen (R06187, EC 2.4.1.40). Catalysed by histo-blood group ABO system transferase: 101364486, 101369984, 101372255, 101374892, 101377160, 101380669, 101381173, 101382297, 105758002.
- Gal-TypeIIA glycolipid <=> Type IIIH glycolipid. GDP-L-fucose + Gal-TypeIIA glycolipid <=> GDP + Type IIIH glycolipid (R06031, EC 2.4.1.69). Catalysed by galactoside 2-L-fucosyltransferase 1/2: FUT1, FUT2, 101375248.
- Type IIIH glycolipid <=> Type IIIA glycolipid. UDP-N-acetyl-D-galactosamine + Type IIIH glycolipid <=> UDP + Type IIIA glycolipid (R06197, EC 2.4.1.40). Catalysed by histo-blood group ABO system transferase: 101364486, 101369984, 101372255, 101374892, 101377160, 101380669, 101381173, 101382297, 105758002.
- 20-HETE <=> Arachidonate. Arachidonate + [Reduced NADPH---hemoprotein reductase] + Oxygen <=> 20-HETE + [Oxidized NADPH---hemoprotein reductase] + H2O (R07041, EC 1.14.14.80). Catalysed by long-chain fatty acid omega-monooxygenase: 101371519; long-chain fatty acid omega-monooxygenase: 101381707.
- 11H-14,15-EETA <=> 15(S)-HPETE. 15(S)-HPETE <=> 11H-14,15-EETA (R07043, EC 1.14.14.1). Catalysed by cytochrome P450 family 2 subfamily C: 101365057, 101365655, 101383285; cytochrome P450 family 2 subfamily J: 101382939.
- 15(S)-HPETE <=> Arachidonate. Arachidonate + Oxygen <=> 15(S)-HPETE (R01593, EC 1.13.11.33). Catalysed by arachidonate 15-lipoxygenase: 101379891, ALOX15; arachidonate 15-lipoxygenase (second type) / 8-lipoxygenase (S-type): ALOX15B.
- 15(S)-HPETE <=> (15S)-15-Hydroxy-5,8,11-cis-13-trans-eicosatetraenoate. 2 Glutathione + 15(S)-HPETE <=> Glutathione disulfide + (15S)-15-Hydroxy-5,8,11-cis-13-trans-eicosatetraenoate + H2O (R07035, EC 1.11.1.12). Catalysed by phospholipid-hydroperoxide glutathione peroxidase: GPX4.
- 15(S)-HPETE <=> 15H-11,12-EETA (R07042, EC 1.14.14.1). Catalysed by cytochrome P450 family 2 subfamily C: 101365057, 101365655, 101383285; cytochrome P450 family 2 subfamily J: 101382939.
- 15H-11,12-EETA <=> 11,12,15-THETA. 15H-11,12-EETA + H2O <=> 11,12,15-THETA (R07044, EC 1.14.14.1). Catalysed by cytochrome P450 family 2 subfamily J: 101382939.
- 11H-14,15-EETA <=> 11,14,15-THETA. 11H-14,15-EETA + H2O <=> 11,14,15-THETA (R07045, EC 1.14.14.1). Catalysed by cytochrome P450 family 2 subfamily J: 101382939.
- 19(S)-HETE <=> Arachidonate. Arachidonate + [Reduced NADPH---hemoprotein reductase] + Oxygen <=> 19(S)-HETE + [Oxidized NADPH---hemoprotein reductase] + H2O (R07046, EC 1.14.14.1, 1.14.14.80, 1.14.14.-). Catalysed by cytochrome P450 family 2 subfamily E1: 101365364; cytochrome P450 family 2 subfamily J: 101382939; long-chain fatty acid omega-monooxygenase: 101371519; long-chain fatty acid omega-monooxygenase: 101381707.
- 9(10)-EpOME <=> Linoleate. Linoleate + Oxygen + NADPH + H+ <=> 9(10)-EpOME + NADP+ + H2O (R07055, EC 1.14.14.1, 1.14.14.-). Catalysed by cytochrome P450 family 1 subfamily A2: 101381962; cytochrome P450 family 2 subfamily C: 101365057, 101365655, 101383285; cytochrome P450 family 2 subfamily E1: 101365364; cytochrome P450 family 2 subfamily J: 101382939; cytochrome P450 family 3 subfamily A: 101368110.
- 12(13)-EpOME <=> Linoleate. Linoleate + Oxygen + NADPH + H+ <=> 12(13)-EpOME + NADP+ + H2O (R07056, EC 1.14.14.1, 1.14.14.-). Catalysed by cytochrome P450 family 1 subfamily A2: 101381962; cytochrome P450 family 2 subfamily C: 101365057, 101365655, 101383285; cytochrome P450 family 2 subfamily E1: 101365364; cytochrome P450 family 2 subfamily J: 101382939; cytochrome P450 family 3 subfamily A: 101368110.
- 1-(1-Alkenyl)-sn-glycero-3-phosphoethanolamine <=> O-1-Alk-1-enyl-2-acyl-sn-glycero-3-phosphoethanolamine. O-1-Alk-1-enyl-2-acyl-sn-glycero-3-phosphoethanolamine + H2O <=> 1-(1-Alkenyl)-sn-glycero-3-phosphoethanolamine + Carboxylate (R07379, EC 3.1.1.4). Catalysed by secretory phospholipase A2: PLA2G2C, PLA2G5, PLA2G3, PLA2G1B, PLA2G2F, PLA2G2D, 101371862, PLA2G12A, 101377802, PLA2G12B; phospholipase B1, membrane-associated: PLB1; cytosolic phospholipase A2: PLA2G4B, PLA2G4A, PLA2G4F, PLA2G4D, PLA2G4E; calcium-independent phospholipase A2: PLA2G6; HRAS-like suppressor 3: 101384196.
- 1-(1-Alkenyl)-sn-glycero-3-phosphoethanolamine <=> 1-(1-Alkenyl)-sn-glycerol. 1-(1-Alkenyl)-sn-glycero-3-phosphoethanolamine + H2O <=> 1-(1-Alkenyl)-sn-glycerol + Ethanolamine phosphate (R07380, EC 3.1.4.-). Catalysed by ectonucleotide pyrophosphatase/phosphodiesterase family member 6: ENPP6 (101370169).
- 1-(1-Alkenyl)-sn-glycero-3-phosphoethanolamine <=> 1-(1-Alkenyl)-sn-glycero-3-phosphate. 1-(1-Alkenyl)-sn-glycero-3-phosphoethanolamine + H2O <=> 1-(1-Alkenyl)-sn-glycero-3-phosphate + Ethanolamine (R07388, EC 3.1.4.39). Catalysed by ectonucleotide pyrophosphatase/phosphodiesterase family member 2: ENPP2 (101375804); lysophospholipase D: 101367161, GDPD3 (101382699), GDPD1 (101385977).
- (R)-Lipoate <=> Lipoyl-AMP. ATP + (R)-Lipoate <=> Diphosphate + Lipoyl-AMP (R07770, EC 6.3.1.20). Catalysed by medium-chain acyl-CoA ligase / lipoate-activating enzyme: ACSM1.
- 4-Fluoromuconolactone <=> 2-Maleylacetate. 4-Fluoromuconolactone + H2O <=> 2-Maleylacetate + Hydrofluoric acid (R08121, EC 3.1.1.45). Catalysed by carboxymethylenebutenolidase: CMBL.
- 9-cis-Retinol <=> 9-cis-Retinal. 9-cis-Retinol + NAD+ <=> 9-cis-Retinal + NADH + H+ (R08382, EC 1.1.1.315). Catalysed by 11-cis-retinol dehydrogenase / 3alpha-hydroxysteroid dehydrogenase: RDH5.
- 9-cis-Retinal <=> 9-cis-Retinoic acid. 9-cis-Retinal + Oxygen + H2O <=> 9-cis-Retinoic acid + Hydrogen peroxide (R08384, EC 1.2.3.1). Catalysed by aldehyde oxidase: 101369776, 101370075, 101382582.
- 9-cis-Retinal <=> 9-cis-Retinoic acid. 9-cis-Retinal + NAD+ + H2O <=> 9-cis-Retinoic acid + NADH + H+ (R08385, EC 1.2.1.36). Catalysed by retinal dehydrogenase: ALDH1A1, ALDH1A2, ALDH1A3.
- 9-cis-Retinol <=> 9-cis-Retinal. 9-cis-Retinol + NADP+ <=> 9-cis-Retinal + NADPH + H+ (R08383, EC 1.1.1.-). Catalysed by dehydrogenase/reductase SDR family member 4: 101383955; retinol dehydrogenase 11: RDH11; retinol dehydrogenase 12: RDH12.
- 5alpha-Pregnane-3,20-dione <=> Allopregnanolone. 5alpha-Pregnane-3,20-dione + NADPH + H+ <=> Allopregnanolone + NADP+ (R08957, EC 1.1.1.213). Catalysed by aldo-keto reductase family 1 member C3: 101377633, 101379669.
- Allopregnanolone <=> 5alpha-Pregnane-3alpha,17alpha-diol-20-one. Allopregnanolone + [Reduced NADPH---hemoprotein reductase] + Oxygen <=> 5alpha-Pregnane-3alpha,17alpha-diol-20-one + [Oxidized NADPH---hemoprotein reductase] + H2O (R13213, EC 1.14.14.19). Catalysed by steroid 17alpha-monooxygenase / 17alpha-hydroxyprogesterone deacetylase: 101384623.
- 5alpha-Pregnan-20alpha-ol-3-one <=> 5alpha-Pregnane-3alpha,20alpha-diol. 5alpha-Pregnan-20alpha-ol-3-one + NADPH + H+ <=> 5alpha-Pregnane-3alpha,20alpha-diol + NADP+ (R08960, EC 1.1.1.213). Catalysed by aldo-keto reductase family 1 member C3: 101377633, 101379669.
- N-Acetyl-D-galactosamine <=> N-Acetyl-alpha-D-galactosamine 1-phosphate. N-Acetyl-D-galactosamine + ATP <=> N-Acetyl-alpha-D-galactosamine 1-phosphate + ADP (R08967, EC 2.7.1.157). Catalysed by N-acetylgalactosamine kinase: GALK2 (101377084).
- Links Long-chain acyl-CoA and CoA. Long-chain acyl-CoA + H2O <=> Long-chain fatty acid + CoA (R09450, EC 3.1.2.2). Catalysed by acyl-coenzyme A thioesterase 1/2/4: 101365289, ACOT4; acyl-coenzyme A thioesterase THEM4: THEM4 (101365923); acyl-coenzyme A thioesterase 7: ACOT7; acyl-coenzyme A thioesterase THEM5: THEM5 (101362338); acyl-coenzyme A thioesterase MBLAC2: MBLAC2 (101372090).
- Prostaglandin F2alpha <=> Prostaglandin H2. Thioredoxin + Prostaglandin H2 <=> Thioredoxin disulfide + Prostaglandin F2alpha (R09506, EC 1.11.1.20). Catalysed by prostamide/prostaglandin F2alpha synthase: PRXL2B (101379247).
- FADH2 <=> FAD. FAD + NADPH + H+ <=> FADH2 + NADP+ (R09520, EC 1.5.1.30). Catalysed by biliverdin reductase / flavin reductase: BLVRB.
- Phosphatidylinositol-3,4,5-trisphosphate <=> 1-Phosphatidyl-1D-myo-inositol 3,4-bisphosphate. Phosphatidylinositol-3,4,5-trisphosphate + H2O <=> 1-Phosphatidyl-1D-myo-inositol 3,4-bisphosphate + Orthophosphate (R09827, EC 3.1.3.36, 3.1.3.86). Catalysed by inositol polyphosphate 5-phosphatase INPP5B/F: INPP5B, OCRL; phosphatidylinositol-3,4,5-trisphosphate 5-phosphatase 1: INPP5D (101378132); phosphatidylinositol-3,4,5-trisphosphate 5-phosphatase 2: INPPL1 (101366414); inositol polyphosphate 5-phosphatase INPP5E: INPP5E; synaptojanin: SYNJ1, 101371002, 101384695.
- Leukotriene C4 <=> Leukotriene D4. Leukotriene C4 + H2O <=> Leukotriene D4 + L-Glutamate (R09875, EC 3.4.19.14). Catalysed by gamma-glutamyltranspeptidase / glutathione hydrolase / leukotriene-C4 hydrolase: GGT5, GGT1.
- 2,3-Epoxymenaquinone <=> Menaquinol. 2,3-Epoxymenaquinone + Gla protein + H2O <=> Menaquinol + Gla protein precursor + CO2 + Oxygen (R09991, EC 4.1.1.90). Catalysed by vitamin K-dependent gamma-carboxylase: GGCX.
- 2,3-Epoxymenaquinone <=> Menaquinone. 2,3-Epoxymenaquinone + Dithiothreitol <=> Menaquinone + Oxidized dithiothreitol + H2O (R09992, EC 1.17.4.4). Catalysed by vitamin-K-epoxide reductase (warfarin-sensitive): VKORC1L1, VKORC1.
